Purine synthesis in Escherichia coli N1
Subsystem of AGORA2 Escherichia coli N1, a genome-scale metabolic model of Escherichia coli N1, version 2.01. It holds 13 reactions and 14 genes.

1. adenylsuccinate lyase, EC 4.3.2.2
   N6-(1,2-Dicarboxyethyl)-AMP ⇌ AMP + Fumarate  (cytosol)
   Genes: (ECN1_RS16940 or WP_000423729.1) or (WP_000423729.1 or ECN1_RS16940)
   Rhea 16856; KEGG R01083; MetaNetX MNXR95493

2. adenylosuccinate lyase, EC 4.3.2.2
   (S)-2-[5-Amino-1-(5-phospho-D-ribosyl)imidazole-4-carboxamido]succinate ⇌ 5-Amino-1-(5-Phospho-D-ribosyl)imidazole-4-carboxamide + Fumarate  (cytosol)
   Genes: (ECN1_RS16940 or WP_000423729.1) or (WP_000423729.1 or ECN1_RS16940)
   MetaNetX MNXR95494

3. Phosphoribosylaminoimidazolecarboxamide Formyltransferase, EC 2.1.2.3
   10-Formyltetrahydrofolate + 5-Amino-1-(5-Phospho-D-ribosyl)imidazole-4-carboxamide ⇌ 5-Formamido-1-(5-phospho-D-ribosyl)imidazole-4-carboxamide + 5,6,7,8-Tetrahydrofolate  (cytosol)
   Genes: 1005567.3.4162_12.peg
   Rhea 22195; KEGG R04560; MetaNetX MNXR95639

4. IMP Cyclohydrolase, EC 2.1.2.3, 3.5.4.10
   H2O + IMP ⇌ 5-Formamido-1-(5-phospho-D-ribosyl)imidazole-4-carboxamide  (cytosol)
   Genes: 1005567.3.4162_12.peg
   Rhea 18448; KEGG R01127; MetaNetX MNXR100783

5. Glutamine Phosphoribosyldiphosphate Amidotransferase, EC 2.4.2.14
   L-glutamine + H2O + 5-Phospho-alpha-D-ribose 1-diphosphate → L-glutamate + Diphosphate + 5-Phospho-beta-D-ribosylamine  (cytosol)
   Genes: 1005567.3.2458.peg
   Rhea 14908; KEGG R01072; MetaNetX MNXR100287

6. phosphoribosylglycinamide synthetase, EC 6.3.4.13
   ATP + Glycine + 5-Phospho-beta-D-ribosylamine → ADP + N1-(5-Phospho-D-ribosyl)glycinamide + H+ + phosphate  (cytosol)
   Genes: 1005567.3.4161.peg
   MetaNetX MNXR69784

7. phosphoribosylglycinamide formyltransferase, irreversible, EC 2.1.2.2
   10-Formyltetrahydrofolate + N1-(5-Phospho-D-ribosyl)glycinamide → N2-Formyl-N1-(5-phospho-D-ribosyl)glycinamide + H+ + 5,6,7,8-Tetrahydrofolate  (cytosol)
   Genes: 1005567.3.1861_4.peg or 1005567.3.2632_3.peg
   MetaNetX MNXR2551

8. Phosphoribosylformylglycinamidine Synthase, EC 6.3.5.3
   ATP + N2-Formyl-N1-(5-phospho-D-ribosyl)glycinamide + L-glutamine + H2O → ADP + 2-(Formamido)-N1-(5-phospho-D-ribosyl)acetamidine + L-glutamate + H+ + phosphate  (cytosol)
   Genes: 1005567.3.2699_5_6.peg or 1005567.3.2699_5_6.peg
   MetaNetX MNXR103165

9. phosphoribosylaminoimidazole synthase, EC 6.3.3.1
   ATP + 2-(Formamido)-N1-(5-phospho-D-ribosyl)acetamidine → ADP + 5-amino-1-(5-phospho-D-ribosyl)imidazole + 2 H+ + phosphate  (cytosol)
   Genes: 1005567.3.2631_8.peg
   MetaNetX MNXR103157

10. Phosphoribosylaminoimidazole carboxylase, EC 4.1.1.21
   5-amino-1-(5-phospho-D-ribosyl)imidazole + ATP + Bicarbonate → 5-amino-1-(5-phospho-D-ribosyl)imidazole-4-carboxylate + ADP + H+ + phosphate  (cytosol)
   Genes: 1005567.3.561_9.peg
   MetaNetX MNXR79878

11. phosphoribosylaminoimidazolesuccinocarboxamide synthase, EC 6.3.2.6
   5-amino-1-(5-phospho-D-ribosyl)imidazole-4-carboxylate + L-aspartate + ATP → (S)-2-[5-Amino-1-(5-phospho-D-ribosyl)imidazole-4-carboxamido]succinate + ADP + H+ + phosphate  (cytosol)
   Genes: 1005567.3.2605_10.peg
   MetaNetX MNXR103158

12. GAR transformylase-T, EC 2.1.2.-
   ATP + Formate + N1-(5-Phospho-D-ribosyl)glycinamide → ADP + N2-Formyl-N1-(5-phospho-D-ribosyl)glycinamide + H+ + phosphate  (cytosol)
   Genes: ECN1_RS13765 or WP_000173449.1
   MetaNetX MNXR2552

13. Insosine Kinase, EC 2.7.1.73
   ATP + Inosine → ADP + H+ + IMP  (cytosol)
   Genes: ECN1_RS19925
   Rhea 21143; KEGG R01131; MetaNetX MNXR100845

Genes: ECN1_RS16940, WP_000423729.1, 1005567.3.4162_12.peg, 1005567.3.561_9.peg, 1005567.3.1861_4.peg, 1005567.3.2632_3.peg, ECN1_RS13765, WP_000173449.1, 1005567.3.2458.peg, ECN1_RS19925, 1005567.3.4161.peg, 1005567.3.2631_8.peg, 1005567.3.2605_10.peg, 1005567.3.2699_5_6.peg